Cardiolipin Biosynthesis CL(8:0/12:0/i-24:0/a-25:0) (SMP0227512)

Organism: Homo sapiens
Category: Metabolite Pathway / Metabolic

Summary
Cardiolipin (CL) is an important component of the inner mitochondrial membrane where it constitutes about 20% of the total lipid composition. It is essential for the optimal function of numerous enzymes that are involved in mitochondrial energy metabolism (Wikipedia). Cardiolipin biosynthesis occurs mainly in the mitochondria, but there also exists an alternative synthesis route for CDP-diacylglycerol that takes place in the endoplasmic reticulum. This second route may supplement this pathway. All membrane-localized enzymes are coloured dark green in the image. First, dihydroxyacetone phosphate (or glycerone phosphate) from glycolysis is used by the cytosolic enzyme glycerol-3-phosphate dehydrogenase [NAD(+)] to synthesize sn-glycerol 3-phosphate. Second, the mitochondrial outer membrane enzyme glycerol-3-phosphate acyltransferase esterifies an acyl-group to the sn-1 position of sn-glycerol 3-phosphate to form 1-acyl-sn-glycerol 3-phosphate (lysophosphatidic acid or LPA). Third, the enzyme 1-acyl-sn-glycerol-3-phosphate acyltransferase converts LPA into phosphatidic acid (PA or 1,2-diacyl-sn-glycerol 3-phosphate) by esterifying an acyl-group to the sn-2 position of the glycerol backbone. PA is then transferred to the inner mitochondrial membrane to continue cardiolipin synthesis. Fourth, magnesium-dependent phosphatidate cytidylyltransferase catalyzes the conversion of PA into CDP-diacylglycerol. Fifth, CDP-diacylglycerol--glycerol-3-phosphate 3-phosphatidyltransferase synthesizes phosphatidylglycerophosphate (PGP). Sixth, phosphatidylglycerophosphatase and protein-tyrosine phosphatase dephosphorylates PGP to form phosphatidylglycerol (PG). Last, cardiolipin synthase catalyzes the synthesis of cardiolipin by transferring a phosphatidyl group from a second CDP-diacylglycerol to PG. It requires a divalent metal cation cofactor.

Proteins
Glycerol-3-phosphate dehydrogenase [NAD(+)], cytoplasmic (GPD1, P21695); 1-Acyl-sn-glycerol-3-phosphate acyltransferase epsilon (AGPAT5, Q9NUQ2); Phosphatidate cytidylyltransferase 2 (CDS2, O95674); CDP-diacylglycerol--glycerol-3-phosphate 3-phosphatidyltransferase, mitochondrial (PGS1, Q32NB8); Phosphatidylglycerophosphatase and protein-tyrosine phosphatase 1 (PTPMT1, Q8WUK0); Cardiolipin synthase (CRLS1, Q9UJA2); Glycerol-3-phosphate acyltransferase

Genes in the diagram
GPAM

Metabolites
CDP-DG(i-24:0/a-25:0); Coenzyme A; Cytidine monophosphate; Cytidine triphosphate; Dihydroxyacetone phosphate; Glycerol 3-phosphate; Hydrogen Ion; Lauroyl-CoA; LysoPA(8:0/0:0); NAD; NADH; Octanoyl-CoA; PA(8:0/12:0); PG(16:0/16:0); Phosphate; Pyrophosphate; Water

Reactions among these elements
1. Dihydroxyacetone phosphate + NADH => Glycerol 3-phosphate + NAD; catalyst: Glycerol-3-phosphate dehydrogenase [NAD(+)], cytoplasmic (GPD1)
2. Octanoyl-CoA + Glycerol 3-phosphate => Coenzyme A + LysoPA(8:0/0:0); catalyst: Glycerol-3-phosphate acyltransferase (GPAM)
3. LysoPA(8:0/0:0) + Lauroyl-CoA => Coenzyme A + PA(8:0/12:0); catalyst: 1-Acyl-sn-glycerol-3-phosphate acyltransferase epsilon

References
PMID 16678169, PMID 21173190, PMID 22409430, PMID 16460752, PMID 24549054, PMID 7772607, PMID 14702039, PMID 17974005